One subsystem of KBase model GCF_000807275.1, a genome-scale metabolic model of Frischella perrara: 12 reactions and 8 genes.
The model file names no subsystems; reactions are grouped by the subsystem or pathway that their identifiers have in BiGG, VMH, KEGG or MetaCyc, so a group may be only a fragment of its pathway.

1. dimethyallyl diphosphate:NADP+ oxidoreductase, EC 1.17.1.2
   NADPH + H+ + 1-Hydroxy-2-methyl-2-butenyl 4-diphosphate → H2O + NADP + DMAPP  (cytosol)
   Genes: FPB0191_RS03120

2. Dimethylallyl-diphosphate:isopentenyl-diphosphate, EC 2.5.1.1
   Isopentenyldiphosphate + DMAPP → PPi + H+ + Geranyldiphosphate  (cytosol)
   Genes: FPB0191_RS01460 and FPB0191_RS03430

3. Geranyl-diphosphate:isopentenyl-diphosphate geranyltrans-transferase, EC 2.5.1.10
   Isopentenyldiphosphate + Geranyldiphosphate → PPi + H+ + Farnesyldiphosphate  (cytosol)
   Genes: FPB0191_RS01460 and FPB0191_RS03430

4. trans,trans-Farnesyl-diphosphate:isopentenyl-diphosphate farnesyltranstransferase, EC 2.5.1.29
   Isopentenyldiphosphate + Farnesyldiphosphate → PPi + H+ + Geranylgeranyl diphosphate  (cytosol)
   Genes: FPB0191_RS01460

5. Undecaprenyl diphosphate synthase, EC 2.5.1.31
   8 Isopentenyldiphosphate + Farnesyldiphosphate ⇌ 8 PPi + 8 H+ + Bactoprenyl diphosphate  (cytosol)
   Genes: FPB0191_RS10010

6. 1-Deoxy-D-xylulose-5-phosphate isomeroreductase, EC 1.1.1.267
   NADP + 2-C-methyl-D-erythritol4-phosphate ⇌ NADPH + H+ + 1-deoxy-D-xylulose5-phosphate  (cytosol)
   Genes: FPB0191_RS01385

7. 1-hydroxy-2-methyl-2-(E)-butenyl 4-diphosphate reductase (dmpp), EC 1.17.1.2
   NADH + H+ + 1-Hydroxy-2-methyl-2-butenyl 4-diphosphate → H2O + NAD + DMAPP  (cytosol)
   Genes: FPB0191_RS03120

8. isopentenyl-diphosphate:NAD+ oxidoreductase, EC 1.17.1.2
   NADH + H+ + 1-Hydroxy-2-methyl-2-butenyl 4-diphosphate → H2O + NAD + Isopentenyldiphosphate  (cytosol)
   Genes: FPB0191_RS03120

9. CTP: 2-C-Methyl-D-erythritol 4-phosphate cytidylyltransferase, EC 2.7.7.60
   CTP + 2-C-methyl-D-erythritol4-phosphate ⇌ PPi + 4--cytidine5-diphospho-2-C-methyl-D-erythritol  (cytosol)
   Genes: FPB0191_RS06955

10. ATP:4-(Cytidine 5'-diphospho)-2-C-methyl-D-erythritol 2-phosphotransferase, EC 2.7.1.148
   ATP + 4--cytidine5-diphospho-2-C-methyl-D-erythritol ⇌ ADP + H+ + 2-phospho-4--cytidine5-diphospho-2-C-methyl-D-erythritol  (cytosol)
   Genes: FPB0191_RS05375

11. 2-Phospho-4-(cytidine 5'-diphospho)-2-C-methyl-D-erythritol CMP-lyase (cyclizing), EC 4.6.1.12
   2-phospho-4--cytidine5-diphospho-2-C-methyl-D-erythritol ⇌ CMP + 2-C-methyl-D-erythritol2-4-cyclodiphosphate  (cytosol)
   Genes: FPB0191_RS06950

12. isopentenyl-diphosphate:NAD(P)+ oxidoreductase, EC 1.17.1.2
   NADPH + H+ + 1-Hydroxy-2-methyl-2-butenyl 4-diphosphate → H2O + NADP + Isopentenyldiphosphate  (cytosol)
   Genes: FPB0191_RS03120

Subsystem: Terpenoid backbone biosynthesis